sucrose degradation IV (sucrose phosphorylase) in Enterobacter hormaechei
Subsystem of Enterobacter-Hormaechei (paromita98/RECONSTRUCTION-OF-GENOME-SCALE-METABOLIC-MODEL), a genome-scale metabolic model of Enterobacter hormaechei. It holds 13 reactions and 6 genes.

1. sucrose:phosphate alpha-D-glucosyltransferase (rxn00577_c0), EC 2.4.1.7
   Phosphate + Sucrose → Glucose-1-phosphate + D-Fructose  (cytosol)
   KEGG R00803, R06034; MetaNetX MNXR106694

2. ATP:D-fructose 6-phosphotransferase (rxn00547_c0), EC 2.7.1.4
   ATP + D-Fructose → H+ + ADP + D-fructose-6-phosphate  (cytosol)
   Genes: NZ_CP035385_1_2405723_2404830 or NZ_CP035385_1_976570_977472
   KEGG R00760; MetaNetX MNXR106668

3. D-glucose-6-phosphate aldose-ketose-isomerase (rxn00558_c0), EC 5.3.1.9
   D-glucose-6-phosphate ⇌ D-fructose-6-phosphate  (cytosol)
   Genes: NZ_CP035385_1_297669_299312
   KEGG R00771; MetaNetX MNXR106678

4. beta-D-Glucose 6-phosphate ketol-isomerase (rxn02380_c0), EC 5.3.1.9
   beta-D-Glucose 6-phosphate ⇌ D-fructose-6-phosphate  (cytosol)
   Genes: NZ_CP035385_1_297669_299312

5. ATP:D-fructose 6-phosphotransferase (rxn15081_c0), EC 2.7.1.4
   ATP + D-Fructose → H+ + ADP + 6-O-phosphonato-beta-D-fructofuranose  (cytosol)
   Genes: NZ_CP035385_1_2405723_2404830 or NZ_CP035385_1_976570_977472

6. alpha-D-Glucose 6-phosphate ketol-isomerase (rxn15364_c0), EC 5.3.1.9
   6-O-phosphonato-alpha-D-glucopyranose ⇌ 6-O-phosphonato-beta-D-fructofuranose  (cytosol)
   Genes: NZ_CP035385_1_297669_299312

7. alpha-D-Glucose 1-phosphate 1,6-phosphomutase (rxn00704_c0), EC 5.4.2.2, 2.7.5.1
   Glucose-1-phosphate ⇌ D-glucose-6-phosphate  (cytosol)
   Genes: NZ_CP035385_1_3083795_3082434 or NZ_CP035385_1_3094899_3093532
   KEGG R08639; MetaNetX MNXR102548

8. alpha-D-Glucose 6-phosphate ketol-isomerase (rxn01977_c0), EC 5.3.1.9
   D-glucose-6-phosphate ⇌ beta-D-Glucose 6-phosphate  (cytosol)
   Genes: NZ_CP035385_1_297669_299312

9. alpha-D-glucose 1,6-phosphomutase (rxn12204_c0), EC 5.4.2.2, 2.7.5.1
   Glucose-1-phosphate ⇌ beta-D-Glucose 6-phosphate  (cytosol)
   Genes: NZ_CP035385_1_3083795_3082434 or NZ_CP035385_1_3094899_3093532

10. D-Ribose 1,5-phosphomutase (rxn00778_c0), EC 5.4.2.7, 2.7.5.6
   Ribose 1-phosphate ⇌ ribose-5-phosphate  (cytosol)
   Genes: NZ_CP035385_1_3083795_3082434 or NZ_CP035385_1_3094899_3093532 or NZ_CP035385_1_621219_622439
   MetaNetX MNXR106810

11. alpha-D-Hexose 1-phosphate 1,6-phosphomutase (rxn02379_c0), EC 5.4.2.2, 2.7.5.1
   alpha-D-Hexose 1-phosphate ⇌ alpha-D-Hexose 6-phosphate  (cytosol)
   Genes: NZ_CP035385_1_3083795_3082434 or NZ_CP035385_1_3094899_3093532
   KEGG R03319; MetaNetX MNXR108091

12. D-Ribose 1,5-phosphomutase (rxn15115_c0), EC 5.4.2.7, 2.7.5.6
   Ribose 1-phosphate ⇌ alpha-D-Ribose 5-phosphate  (cytosol)
   Genes: NZ_CP035385_1_3083795_3082434 or NZ_CP035385_1_3094899_3093532 or NZ_CP035385_1_621219_622439

13. ATP:D-fructose 6-phosphotransferase (rxn15435_c0), EC 2.7.1.4
   ATP + FRUCTOSE → H+ + ADP + 6-O-phosphonato-beta-D-fructofuranose  (cytosol)
   Genes: NZ_CP035385_1_2405723_2404830 or NZ_CP035385_1_976570_977472